Glycosphingolipid metabolism in Homo sapiens
Subsystem of blankName (saracardoso/Metabolic_Models), a genome-scale metabolic model of Homo sapiens. It holds 21 reactions and 78 genes.

1. MAR00787, EC 3.2.1.45
   glucosylceramide pool + H2O → ceramide pool + glucose  (lysosome)
   Genes: GBA1 or SAPCD1 Closed in the default model.

2. MAR00794, EC 3.1.6.2
   dehydroepiandrosterone sulfate + H2O → dehydroepiandrosterone + H+ + sulfate  (cytosol)
   Genes: STS

3. MAR00797, EC 3.1.4.12
   H2O + SM pool → ceramide pool + H+ + phosphocholine  (lysosome)
   Genes: SMPD3 or SMPD2 or SMPD4 or SMPD1 or ENPP7 Closed in the default model.

4. MAR00808, EC 3.2.1.52
   globoside + H2O → globotriaosylceramide + N-acetylgalactosamine  (lysosome)
   Genes: HEXB or HEXD or HEXA

5. MAR00804, EC 3.2.1.52
   globotriaosylceramide + H2O → galactose + LacCer pool  (lysosome)
   Genes: HEXB or HEXD or HEXA

6. MAR00832, EC 3.2.1.23
   GM1 + H2O → galactose + GM2  (lysosome)
   Genes: LCT and GLB1L and GLB1 and TMPPE Closed in the default model.

7. MAR00835
   GM2 + GM2A → GM2A-GM2  (lysosome)
   Genes: GM2A

8. MAR00836, EC 3.2.1.52
   GM2A-GM2 + H2O → GM2A + GM3 + N-acetylgalactosamine  (lysosome)
   Genes: HEXB or HEXD or HEXA

9. MAR00826, EC 3.2.1.18
   GM3 + H2O → LacCer pool + N-acetylneuraminate  (lysosome)
   Genes: NEU2 or NEU3 or NEU4 or NEU1

10. MAR00914, EC 3.2.1.46
   H2O + psychosine → galactose + sphingosine  (lysosome)
   Genes: GALC
   Evidence: PMID 8281145

11. MAR00919, EC 2.4.1.45
   ceramide pool + UDP-galactose → D-galactosyl-N-acylsphingosine + H+ + UDP  (cytosol)
   Genes: UGT8
   Evidence: PMID 9125199, 423891, 423891, 423891, 9125199, 9125199

12. MAR00924, EC 2.4.1.-
   D-galactosyl-N-acylsphingosine + UDP-galactose → digalactosylceramide + H+ + UDP  (cytosol)
   Genes: GLT8D1 or B4GALT7 or PIGV or PIGB or POMGNT1 or B4GALT1 or UGGT2 or GALNTL5 or GALNT7 or B4GALT2 or A4GNT or B4GALT6 or PIGZ or GLT8D2 or B4GALT4 or GCNT7 or STT3A or UGGT1 or B4GALNT3 or PIGM or OGT or GBGT1 or B3GNT7 or B4GALT5 or B4GALT3 or B3GALT2 or B3GALNT2 or POGLUT1 or STT3B or B4GALNT2 or MGAT5B or B3GNT2 or B3GALT1 or FUT9 or POFUT3 or QTGAL or B3GNT4 or B3GNT5 or B3GNT8 or B3GNT3 or FUT7 or B4GALNT4 or B3GALT5 or B3GLCT or ALG1L1P or FUT4 or POFUT4 or B3GNT6 or GLT6D1 or MGAT4D or B3GNT9 or ALG1L2
   Evidence: PMID 7930586, 7930586, 7930586

13. MAR00920, EC 2.4.1.45
   ceramide pool + UDP-galactose → D-galactosyl-N-acylsphingosine + H+ + UDP  (Golgi apparatus)
   Genes: UGT8
   Evidence: PMID 9125199, 423891, 423891, 423891, 9125199, 9125199

14. MAR00925, EC 2.4.1.-
   D-galactosyl-N-acylsphingosine + UDP-galactose → digalactosylceramide + H+ + UDP  (Golgi apparatus)
   Genes: GLT8D1 or B4GALT7 or PIGV or PIGB or POMGNT1 or B4GALT1 or UGGT2 or GALNTL5 or GALNT7 or B4GALT2 or A4GNT or B4GALT6 or PIGZ or GLT8D2 or B4GALT4 or GCNT7 or STT3A or UGGT1 or B4GALNT3 or PIGM or OGT or GBGT1 or B3GNT7 or B4GALT5 or B4GALT3 or B3GALT2 or B3GALNT2 or POGLUT1 or STT3B or B4GALNT2 or MGAT5B or B3GNT2 or B3GALT1 or FUT9 or POFUT3 or QTGAL or B3GNT4 or B3GNT5 or B3GNT8 or B3GNT3 or FUT7 or B4GALNT4 or B3GALT5 or B3GLCT or ALG1L1P or FUT4 or POFUT4 or B3GNT6 or GLT6D1 or MGAT4D or B3GNT9 or ALG1L2
   Evidence: PMID 7930586, 7930586, 7930586 Closed in the default model.

15. MAR00921, EC 2.4.1.45
   ceramide pool + UDP-galactose → D-galactosyl-N-acylsphingosine + H+ + UDP  (endoplasmic reticulum)
   Genes: UGT8
   Evidence: PMID 9125199, 423891, 423891, 423891, 9125199, 9125199

16. MAR00926, EC 2.4.1.-
   glucosylceramide pool + UDP-galactose → H+ + LacCer pool + UDP  (cytosol)
   Genes: GLT8D1 or B4GALT7 or PIGV or PIGB or POMGNT1 or B4GALT1 or UGGT2 or GALNTL5 or GALNT7 or B4GALT2 or A4GNT or B4GALT6 or PIGZ or GLT8D2 or B4GALT4 or GCNT7 or STT3A or UGGT1 or B4GALNT3 or PIGM or OGT or GBGT1 or B3GNT7 or B4GALT5 or B4GALT3 or B3GALT2 or B3GALNT2 or POGLUT1 or STT3B or B4GALNT2 or MGAT5B or B3GNT2 or B3GALT1 or FUT9 or POFUT3 or QTGAL or B3GNT4 or B3GNT5 or B3GNT8 or B3GNT3 or FUT7 or B4GALNT4 or B3GALT5 or B3GLCT or ALG1L1P or FUT4 or POFUT4 or B3GNT6 or GLT6D1 or MGAT4D or B3GNT9 or ALG1L2
   Evidence: PMID 11172001, 11172001, 11172001 Closed in the default model.

17. N-Acylsphingosine Galactosyltransferase (MAR03248), EC 2.4.1.47
   UDP-galactose + ceramide pool → H+ + UDP + D-galactosyl-N-acylsphingosine  (extracellular)
   Evidence: PMID 423891, 9125199 Closed in the default model.

18. N-Acylsphingosine Galactosyltransferase (MAR03249), EC 2.4.1.47
   UDP-galactose + ceramide pool → H+ + UDP + D-galactosyl-N-acylsphingosine  (nucleus)
   Evidence: PMID 423891, 9125199 Closed in the default model.

19. MAR00790, EC 3.1.6.8
   H2O + sulfatide → D-galactosyl-N-acylsphingosine + H+ + sulfate  (lysosome)
   Genes: ARSD or ARSA or ARSL Closed in the default model.

20. MAR00792, EC 2.8.2.11
   D-galactosyl-N-acylsphingosine + PAPS → H+ + PAP + sulfatide  (lysosome)
   Genes: GAL3ST1 Closed in the default model.

21. MAR00793, EC 3.2.1.46
   D-galactosyl-N-acylsphingosine + H2O → ceramide pool + glucose  (lysosome)
   Genes: GALC